One subsystem of Path2Models BMID000000141047, a genome-scale metabolic model of Bifidobacterium bifidum (strain PRL2010): 26 reactions and 46 genes.
The model assigns no subsystems; reactions are grouped by the KEGG pathway of their KEGG reaction, so a group may be only a fragment of its pathway. Arrows are two-way because the pipeline did not curate directions.

1. 10-Formyltetrahydrofolate:L-methionyl-tRNA N-formyltransferase, EC 2.1.2.9
   (6S)-5,6,7,8-tetrahydrofolate + N-formylmethionyl-tRNA(fMet) ⇌ 10-formyltetrahydrofolate(2-) + Met-tRNA(Met)  (intracellular)
   Genes: BBPR_0628

2. L-Methionine:tRNAMet ligase (AMP-forming), EC 6.1.1.10
   H(+) + diphosphate(3-) + AMP + Met-tRNA(Met) ⇌ ATP + L-methionine zwitterion + tRNA(Met)  (intracellular)
   Genes: BBPR_1786 or MetaCyc_GHBC_1729_MONOMER

3. L-Cysteine:tRNA(Cys) ligase (AMP-forming), EC 6.1.1.16
   H(+) + ATP + L-cysteine zwitterion + tRNA(Cys) ⇌ diphosphate(3-) + AMP + L-cysteinyl-tRNA(Cys)  (intracellular)
   Genes: BBPR_0338 or MetaCyc_GHBC_329_MONOMER

4. L-glutamate:tRNA(Glu) ligase (AMP-forming), EC 6.1.1.17, 6.1.1.24
   ATP + L-glutamate + tRNA(Glu) ⇌ diphosphate(3-) + AMP + L-glutamyl-tRNA(Glu)  (intracellular)
   Genes: BBPR_0205 or BBPR_0279 or MetaCyc_GHBC_196_MONOMER or MetaCyc_GHBC_272_MONOMER

5. Glu-tRNA(Gln):L-glutamine amido-ligase(ADP-forming), EC 6.3.5.7
   H2O + ATP + L-glutamine zwitterion + L-glutamyl-tRNA(Glu) ⇌ 2 H(+) + ADP + L-glutamate + Gln-tRNA(Gln) + phosphate  (intracellular)
   Genes: BBPR_1675 or BBPR_1676 or BBPR_1677 or MetaCyc_GHBC_1624_MONOMER or MetaCyc_GHBC_1626_MONOMER

6. L-Glutamine:tRNA(Gln) ligase (AMP-forming), EC 6.1.1.18
   H(+) + diphosphate(3-) + AMP + Gln-tRNA(Gln) ⇌ ATP + L-glutamine zwitterion + tRNA(Gln)  (intracellular)

7. Asp-tRNA(Asn):L-glutamine amido-ligase (ADP-forming), EC 6.3.5.6
   H2O + ATP + L-glutamine zwitterion + L-aspartyl-tRNA(Asn) ⇌ 2 H(+) + ADP + L-glutamate + Asn-tRNA(Asn) + phosphate  (intracellular)
   Genes: BBPR_1675 or BBPR_1676 or BBPR_1677 or MetaCyc_GHBC_1624_MONOMER

8. L-Asparagine:tRNA(Asn) ligase (AMP-forming), EC 6.1.1.22
   H(+) + diphosphate(3-) + AMP + Asn-tRNA(Asn) ⇌ L-asparagine zwitterion + ATP + tRNA(Asn)  (intracellular)

9. L-Aspartate:tRNAAsp ligase (AMP-forming), EC 6.1.1.-, 6.1.1.23
   ATP + L-aspartate(1-) + tRNA(Asn) ⇌ diphosphate(3-) + AMP + L-aspartyl-tRNA(Asn)  (intracellular)
   Genes: MetaCyc_GHBC_637_MONOMER

10. L-Aspartate:tRNA(Asp) ligase (AMP-forming), EC 6.1.1.12, 6.1.1.23
   ATP + L-aspartate(1-) + tRNA(Asp) ⇌ diphosphate(3-) + AMP + L-aspartyl-tRNA(Asn)  (intracellular)
   Genes: BBPR_0665 or MetaCyc_GHBC_637_MONOMER

11. L-Isoleucine:tRNA(Ile) ligase (AMP-forming), EC 6.1.1.5
   H(+) + diphosphate(3-) + AMP + L-isoleucyl-tRNA(Ile) ⇌ L-isoleucine zwitterion + ATP + tRNA(Ile)  (intracellular)
   Genes: BBPR_1362 or MetaCyc_GHBC_1317_MONOMER

12. L-Histidine:tRNA(His) ligase (AMP-forming), EC 6.1.1.21
   H(+) + diphosphate(3-) + AMP + L-histidyl-tRNA(His) ⇌ L-histidine zwitterion + ATP + tRNA(His)  (intracellular)
   Genes: BBPR_0664 or MetaCyc_GHBC_636_MONOMER

13. L-Phenylalanine:tRNA(Ala) ligase (AMP-forming), EC 6.1.1.20
   H(+) + diphosphate(3-) + AMP + L-phenylalanyl-tRNA(Phe) ⇌ ATP + tRNA(Phe) + L-phenylalanine  (intracellular)
   Genes: BBPR_1163 or BBPR_1164 or MetaCyc_GHBC_1124_MONOMER or MetaCyc_GHBC_1125_MONOMER

14. L-Arginine:tRNA(Arg) ligase (AMP-forming), EC 6.1.1.19
   2 H(+) + diphosphate(3-) + AMP + Arg-tRNA(Arg) ⇌ ATP + L-argininium(1+) + tRNA(Arg)  (intracellular)
   Genes: BBPR_0236 or MetaCyc_GHBC_229_MONOMER

15. glycine:tRNA(Gly) ligase (AMP-forming), EC 6.1.1.14
   H(+) + diphosphate(3-) + AMP + glycyl-tRNA(Gly) ⇌ glycine + ATP + tRNA(Gly)  (intracellular)
   Genes: BBPR_0483 or MetaCyc_GHBC_468_MONOMER

16. L-Serine:tRNA(Ser) ligase (AMP-forming), EC 6.1.1.11
   H(+) + diphosphate(3-) + AMP + L-seryl-tRNA(Ser) ⇌ ATP + L-serine + tRNA(Ser)  (intracellular)
   Genes: BBPR_1504 or MetaCyc_GHBC_1452_MONOMER

17. L-serine:tRNASec ligase (AMP-forming), EC 6.1.1.11
   H(+) + ATP + L-serine + tRNA(Sec) ⇌ diphosphate(3-) + AMP + L-seryl-tRNA(Sec)  (intracellular)
   Genes: BBPR_1504 or MetaCyc_GHBC_1452_MONOMER

18. L-Valine:tRNAVal ligase (AMP-forming), EC 6.1.1.9
   H(+) + diphosphate(3-) + AMP + L-valyl-tRNA(Val) ⇌ L-valine zwitterion + ATP + tRNA(Val)  (intracellular)
   Genes: BBPR_1665 or MetaCyc_GHBC_1615_MONOMER

19. L-Alanine:tRNA(Ala) ligase (AMP-forming), EC 6.1.1.7
   H(+) + diphosphate(3-) + AMP + Ala-tRNA(Ala) ⇌ ATP + L-alanine zwitterion + tRNA(Ala)  (intracellular)
   Genes: BBPR_0801 or MetaCyc_GHBC_769_MONOMER

20. L-Lysine:tRNALys ligase (AMP-forming), EC 6.1.1.6
   H(+) + ATP + L-lysinium(1+) + MNXM95609 ⇌ diphosphate(3-) + AMP + L-lysyl-tRNA(Lys)  (intracellular)
   Genes: BBPR_1489 or MetaCyc_GHBC_1435_MONOMER

21. L-Leucine:tRNA(Leu) ligase (AMP-forming), EC 6.1.1.4
   H(+) + diphosphate(3-) + AMP + Leu-tRNA(Leu) ⇌ L-leucine zwitterion + ATP + tRNA(Leu)  (intracellular)
   Genes: BBPR_1085 or MetaCyc_GHBC_1047_MONOMER

22. L-Threonine:tRNA(Thr) ligase (AMP-forming), EC 6.1.1.3
   H(+) + diphosphate(3-) + AMP + L-threonyl-tRNA(Thr) ⇌ L-threonine zwitterion + ATP + tRNA(Thr)  (intracellular)
   Genes: BBPR_1020 or MetaCyc_GHBC_978_MONOMER

23. L-Tryptophan -tRNA(Trp) ligase (AMP-forming), EC 6.1.1.2
   H(+) + diphosphate(3-) + AMP + L-tryptophyl-tRNA(Trp) ⇌ ATP + tRNA(Trp) + L-tryptophan zwitterion  (intracellular)
   Genes: BBPR_0046 or MetaCyc_GHBC_44_MONOMER

24. L-Tyrosine:tRNA(Tyr) ligase (AMP-forming), EC 6.1.1.1
   H(+) + diphosphate(3-) + AMP + L-tyrosyl-tRNA(Tyr) ⇌ ATP + L-tyrosine zwitterion + tRNA(Tyr)  (intracellular)
   Genes: BBPR_1145 or MetaCyc_GHBC_1106_MONOMER

25. L-proline:tRNA(Pro) ligase (AMP-forming), EC 6.1.1.15
   H(+) + diphosphate(3-) + AMP + L-prolyl-tRNA(Pro) ⇌ L-proline + ATP + tRNA(Pro)  (intracellular)
   Genes: BBPR_1382 or MetaCyc_GHBC_1337_MONOMER

26. L-Glutamate:tRNA(Gln) ligase (AMP-forming), EC 6.1.1.24
   H(+) + ATP + tRNA(Gln) + L-glutamate ⇌ diphosphate(3-) + AMP + L-glutamyl-tRNA(Glu)  (intracellular)
   Genes: MetaCyc_GHBC_196_MONOMER

Genes: BBPR_0628, BBPR_0205, BBPR_0279, MetaCyc_GHBC_196_MONOMER, MetaCyc_GHBC_272_MONOMER, BBPR_1362, MetaCyc_GHBC_1317_MONOMER, BBPR_0664, MetaCyc_GHBC_636_MONOMER, BBPR_1163, BBPR_1164, MetaCyc_GHBC_1124_MONOMER, MetaCyc_GHBC_1125_MONOMER, BBPR_0236, MetaCyc_GHBC_229_MONOMER, BBPR_0338, MetaCyc_GHBC_329_MONOMER, BBPR_0483, MetaCyc_GHBC_468_MONOMER, BBPR_0665, MetaCyc_GHBC_637_MONOMER, BBPR_1504, MetaCyc_GHBC_1452_MONOMER, BBPR_1786, MetaCyc_GHBC_1729_MONOMER, BBPR_1665, MetaCyc_GHBC_1615_MONOMER, BBPR_0801, MetaCyc_GHBC_769_MONOMER, BBPR_1489, MetaCyc_GHBC_1435_MONOMER, BBPR_1085, MetaCyc_GHBC_1047_MONOMER, BBPR_1020, MetaCyc_GHBC_978_MONOMER, BBPR_0046, MetaCyc_GHBC_44_MONOMER, BBPR_1145, MetaCyc_GHBC_1106_MONOMER, BBPR_1382, MetaCyc_GHBC_1337_MONOMER, BBPR_1675, BBPR_1676, BBPR_1677, MetaCyc_GHBC_1624_MONOMER, MetaCyc_GHBC_1626_MONOMER

Subsystem: Aminoacyl-tRNA biosynthesis